A_muciniphila_BAA835 (cumbof/muODE): D-xylose degradation IV
Organism: an organism or community that the file does not name
3 reactions and 1 gene.

1. Glycolate:NAD+ oxidoreductase, EC 1.1.1.29
   NAD + Glycolate => H+ + Glyoxalate + NADH  (cytosol)

2. D-Glycerate:NAD+ 2-oxidoreductase, EC 1.1.1.29
   NAD + Glycerate <=> H+ + NADH + Hydroxypyruvate  (cytosol)

3. D-Xylonate hydro-lyase, EC 4.2.1.82
   D-Xylonate => H2O + 2-Dehydro-3-deoxy-D-xylonate  (cytosol)
   Genes: NC_010655_1_1115